Starch and sucrose metabolism in Planococcus faecalis
Subsystem of 1598147.0 (lanl/friendlyNets), a genome-scale metabolic model of Planococcus faecalis. It holds 4 reactions and 7 genes.
The model file names no subsystems; reactions are grouped by the subsystem or pathway that their identifiers have in BiGG, VMH, KEGG or MetaCyc, so a group may be only a fragment of its pathway.

- Maltose + H2O => 2 D-Glucose in the cytosol. maltose glucohydrolase (EC 3.2.1.20), encoded by WP_071154515.1 or WP_071153965.1 or WP_058386080.1.
- Phosphate + Maltose <=> beta-D-Glucose 1-phosphate + D-Glucose in the cytosol. Maltose:phosphate 1-beta-D-glucosyltransferase (EC 2.4.1.8), encoded by WP_071153539.1.
- TRHL + H2O <=> 2 D-Glucose in the cytosol. alpha,alpha-Trehalose glucohydrolase (EC 3.2.1.28), encoded by WP_071153907.1.
- ATP + Glucose-1-phosphate => ADPglucose + PPi in the cytosol. ATP:alpha-D-glucose-1-phosphate adenylyltransferase (EC 2.7.7.27), encoded by WP_071153423.1 and WP_071153424.1.

Genes: WP_071154515.1, WP_071153965.1, WP_058386080.1, WP_071153423.1, WP_071153424.1, WP_071153539.1, WP_071153907.1